AGORA2 Staphylococcus aureus M0060: Arginine and proline metabolism
Organism: Staphylococcus aureus M0060
24 reactions and 25 genes.

1. 5-deoxyadenosine nuclosidase
   5-Deoxyadenosine + H2O -> 5-deoxyribose + Adenine  (cytosol)

2. acetylornithine transaminase, EC 2.6.1.11
   N(2)-acetyl-L-ornithine + 2-Oxoglutarate <-> 2-acetamido-5-oxopentanoate + L-glutamate  (cytosol)
   Genes: 1157008.3.737_7.peg

3. ornithine transacetylase, EC 2.3.1.35
   N(2)-acetyl-L-ornithine + L-glutamate <-> N-acetyl-L-glutamate(2-) + Ornithine  (cytosol)
   Genes: 1157008.3.2587_17.peg

4. acetylglutamate kinase, EC 2.7.2.8
   N-acetyl-L-glutamate(2-) + ATP -> N-acetyl-L-gamma-glutamyl phosphate(3-) + ADP  (cytosol)
   Genes: 1157008.3.736_19_1.peg

5. ornithine transaminase, EC 2.6.1.13
   2-Oxoglutarate + Ornithine -> L-Glutamate 5-semialdehyde + L-glutamate  (cytosol)
   Genes: UEY_RS07805

6. Adenosylmethionine Decarboxylase, EC 4.1.1.50
   S-Adenosyl-L-methionine + H+ -> S-Adenosylmethioninamine + CO2  (cytosol)

7. allophanate hydrolase, EC 3.5.1.54
   Allophanate + H2O + 3 H+ -> 2 CO2 + 2 Ammonium  (cytosol)
   Genes: (UEY_RS15850 or UEY_RS10380) and (UEY_RS15845 or UEY_RS10385)

8. amidase, EC 3.5.1.4
   4-Guanidinobutanamide + H2O -> 4-Guanidinobutanoate + Ammonium  (cytosol)
   Genes: UEY_RS12535

9. amidase, EC 3.5.1.4
   H2O + 2-Phenylacetamide -> Ammonium + phenylacetate  (cytosol)
   Genes: UEY_RS12535

10. amidase, EC 3.5.1.4
   Acetamide + H2O -> Acetate + Ammonium  (cytosol)
   Genes: UEY_RS12535

11. amidase, EC 3.5.1.4
   Acrylamide + H2O -> acrylate + Ammonium  (cytosol)
   Genes: UEY_RS12535

12. Arginine deiminase, EC 3.5.3.6
   L-arginine + H2O -> L-citrulline + Ammonium  (cytosol)
   Genes: UEY_RS06585

13. arginine decarboxylase, EC 4.1.1.19
   L-arginine + H+ -> agmatinium(2+) + CO2  (cytosol)
   Genes: UEY_RS09135

14. agmatinase, EC 3.5.3.11
   agmatinium(2+) + H2O -> Putrescine + Urea  (cytosol)

15. urease, EC 3.5.1.5
   H2O + 2 H+ + Urea -> CO2 + 2 Ammonium  (cytosol)
   Genes: (UEY_RS04890 and UEY_RS04885 and UEY_RS04880) or (UEY_RS04910 and UEY_RS04900 and UEY_RS04895 and UEY_RS04905)

16. Carbamate kinase, EC 2.7.2.2
   ATP + CO2 + Ammonium <-> ADP + Carbamoyl phosphate + 2 H+  (cytosol)
   Genes: UEY_RS13505 or UEY_RS06570

17. L-Erythro-4-Hydroxyglutamate:2-Oxoglutarate Aminotransferase, EC 2.6.1.1
   2-Oxoglutarate + erythro-4-hydroxy-L-glutamate(1-) -> 4-hydroxy-2-oxoglutarate(2-) + L-glutamate  (cytosol)
   Genes: UEY_RS17655

18. methylthioadenosine nucleosidase, EC 3.2.2.16
   5-Methylthioadenosine + H2O -> 5-Methylthio-D-ribose + Adenine  (cytosol)
   Genes: UEY_RS15795 and UEY_RS15795

19. Nitric Oxide Synthase (Intermediate Forming), EC 1.14.13.39
   L-arginine + H+ + NADPH + O2 -> H2O + NADP+ + N-(omega)-Hydroxyarginine  (cytosol)
   Genes: UEY_RS17475

20. N-(omega)-Hydroxyarginine,NADPH:oxygen oxidoreductase (nitric-oxide-forming), EC 1.14.13.165
   NADPH + 2 N-(omega)-Hydroxyarginine + 2 O2 -> 2 L-citrulline + 2 H2O + H+ + NADP+ + 2 Nitric oxide  (cytosol)
   Genes: UEY_RS17475

21. L-ProlineNADP+ 5-oxidoreductase, EC 1.5.1.2
   NADP+ + L-proline <-> 1-Pyrroline-5-carboxylate + 2 H+ + NADPH  (cytosol)
   Genes: UEY_RS15330

22. L-ProlineNAD+ 5-Oxidoreductase, EC 1.5.1.2, 1.5.99.8
   NAD+ + L-proline -> 1-Pyrroline-5-carboxylate + 2 H+ + NADH  (cytosol)
   Genes: UEY_RS15330

23. Proline Dehydrogenase, EC 1.5.-.-, 1.5.99.8
   FAD + L-proline -> 1-Pyrroline-5-carboxylate + FADH2 + H+  (cytosol)
   Genes: UEY_RS16560

24. Proline dehydrogenase (trans-4-Hydroxy-L-proline), EC 1.5.99.8
   trans-4-hydroxy-L-proline + FAD <-> L-1-Pyrroline-3-hydroxy-5-carboxylate + FADH2 + H+  (cytosol)
   Genes: UEY_RS16560